AGORA2 Bacillus cereus BAG2X1 1: Fatty acid synthesis
Organism: Bacillus cereus BAG2X1 1
127 reactions and 39 genes.

1. 2-methylpropionyl-ACPmalonyl-[acyl-carrier-protein] C-acyltransferase (decarboxylating) (3OAS2M3), EC 2.3.1.41
   2-methylpropionyl-ACP,isobutyryl-ACP + H+ + Malonyl-[acyl-carrier protein] => 4-methyl-3-oxo-pentanoyl-ACP + acyl carrier protein + CO2  (cytosol)
   Genes: (ICU_RS18325 or ICU_RS09330) and ICU_RS18330

2. 4-methyl-3-oxo-pentanoyl-ACPNADP+ oxidoreductase (3OAR4M5), EC 1.1.1.100
   4-methyl-3-oxo-pentanoyl-ACP + H+ + NADPH <=> 4-methyl-3-hydroxy-pentanoyl-ACP + NADP+  (cytosol)
   Genes: ICU_RS04030 or ICU_RS15005 or ICU_RS19505 or ICU_RS22875 or ICU_RS16180 or ICU_RS07775 or ICU_RS16160 or ICU_RS09145

3. 3-methylbutanoyl-ACPmalonyl-[acyl-carrier-protein] C-acyltransferase (decarboxylating) (3OAS3M4), EC 2.3.1.41
   3-methylbutanoyl-ACP,isovaleryl-ACP + H+ + Malonyl-[acyl-carrier protein] => 5-methyl-3-oxo-hexanoyl-ACP + acyl carrier protein + CO2  (cytosol)
   Genes: ICU_RS18330 and (ICU_RS09330 or ICU_RS18325)

4. 5-methyl-3-oxo-hexanoyl-ACPNADP+ oxidoreductase (3OAR5M6), EC 1.1.1.100
   5-methyl-3-oxo-hexanoyl-ACP + H+ + NADPH <=> 5-methyl-3-hydroxy-hexanoyl-ACP + NADP+  (cytosol)
   Genes: ICU_RS09145 or ICU_RS07775 or ICU_RS16160 or ICU_RS19505 or ICU_RS15005 or ICU_RS16180 or ICU_RS22875 or ICU_RS04030

5. 5-methyl-3-hydroxy-hexanoyl-ACP hydro-lyase (3HAD5M6), EC 4.2.1.59
   5-methyl-3-hydroxy-hexanoyl-ACP => 5-methyl-trans-hex-2-enoyl-ACP + H2O  (cytosol)

6. 5-methyl-trans-hex-2-enoyl-ACPNAD+ oxidoreductase (A-specific) (EAR5M6x), EC 1.3.1.9
   5-methyl-trans-hex-2-enoyl-ACP + H+ + NADH => 5-methyl-hexanoyl-ACP + NAD+  (cytosol)
   Genes: ICU_RS18140

7. 5-methyl-hexanoyl-ACPmalonyl-[acyl-carrier-protein] C-acyltransferase (decarboxylating) (3OAS5M6), EC 2.3.1.41
   5-methyl-hexanoyl-ACP + H+ + Malonyl-[acyl-carrier protein] => 7-methyl-3-oxo-octanoyl-ACP + acyl carrier protein + CO2  (cytosol)
   Genes: (ICU_RS18325 or ICU_RS09330) and ICU_RS18330

8. 7-methyl-3-oxo-octanoyl-ACPNADP+ oxidoreductase (3OAR7M8), EC 1.1.1.100
   7-methyl-3-oxo-octanoyl-ACP + H+ + NADPH <=> 7-methyl-3-hydroxy-octanoyl-ACP + NADP+  (cytosol)
   Genes: ICU_RS09145 or ICU_RS07775 or ICU_RS16160 or ICU_RS15005 or ICU_RS19505 or ICU_RS16180 or ICU_RS22875 or ICU_RS04030

9. 7-methyl-3-hydroxy-octanoyl-ACP hydro-lyase (3HAD7M8), EC 4.2.1.59
   7-methyl-3-hydroxy-octanoyl-ACP => 7-methyl-trans-oct-2-enoyl-ACP + H2O  (cytosol)

10. 7-methyl-trans-oct-2-enoyl-ACPNAD+ oxidoreductase (A-specific) (EAR7M8x), EC 1.3.1.9
   7-methyl-trans-oct-2-enoyl-ACP + H+ + NADH => 7-methyl-octanoyl-ACP + NAD+  (cytosol)
   Genes: ICU_RS18140

11. 7-methyl-octanoyl-ACPmalonyl-[acyl-carrier-protein] C-acyltransferase (decarboxylating) (3OAS7M8), EC 2.3.1.41
   7-methyl-octanoyl-ACP + H+ + Malonyl-[acyl-carrier protein] => 9-methyl-3-oxo-decanoyl-ACP + acyl carrier protein + CO2  (cytosol)
   Genes: (ICU_RS09330 or ICU_RS18325) and ICU_RS18330

12. 9-methyl-3-oxo-decanoyl-ACPNADP+ oxidoreductase (3OAR9M10), EC 1.1.1.100
   9-methyl-3-oxo-decanoyl-ACP + H+ + NADPH <=> 9-methyl-3-hydroxy-decanoyl-ACP + NADP+  (cytosol)
   Genes: ICU_RS22875 or ICU_RS16180 or ICU_RS19505 or ICU_RS15005 or ICU_RS04030 or ICU_RS09145 or ICU_RS16160 or ICU_RS07775

13. 9-methyl-3-hydroxy-decanoyl-ACP hydro-lyase (3HAD9M10), EC 4.2.1.59
   9-methyl-3-hydroxy-decanoyl-ACP => 9-methyl-trans-dec-2-enoyl-ACP + H2O  (cytosol)

14. 9-methyl-trans-dec-2-enoyl-ACPNAD+ oxidoreductase (A-specific) (EAR9M10x), EC 1.3.1.9
   9-methyl-trans-dec-2-enoyl-ACP + H+ + NADH => 9-methyl-decanoyl-ACP + NAD+  (cytosol)
   Genes: ICU_RS18140

15. 9-methyl-decanoyl-ACPmalonyl-[acyl-carrier-protein] C-acyltransferase (decarboxylating) (3OAS9M10), EC 2.3.1.41
   9-methyl-decanoyl-ACP + H+ + Malonyl-[acyl-carrier protein] => 11-methyl-3-oxo-dodecanoyl-ACP + acyl carrier protein + CO2  (cytosol)
   Genes: ICU_RS18330 and (ICU_RS18325 or ICU_RS09330)

16. 11-methyl-3-oxo-dodecanoyl-ACPNADP+ oxidoreductase (3OAR11M12), EC 1.1.1.100
   11-methyl-3-oxo-dodecanoyl-ACP + H+ + NADPH <=> 11-methyl-3-hydroxy-dodecanoyl-ACP + NADP+  (cytosol)
   Genes: ICU_RS22875 or ICU_RS16180 or ICU_RS15005 or ICU_RS19505 or ICU_RS04030 or ICU_RS09145 or ICU_RS16160 or ICU_RS07775

17. 11-methyl-3-hydroxy-dodecanoyl-ACP hydro-lyase (3HAD11M12), EC 4.2.1.59
   11-methyl-3-hydroxy-dodecanoyl-ACP => 11-methyl-trans-dodec-2-enoyl-ACP + H2O  (cytosol)

18. 11-methyl-trans-dodec-2-enoyl-ACPNAD+ oxidoreductase (A-specific) (EAR11M12x), EC 1.3.1.9
   11-methyl-trans-dodec-2-enoyl-ACP + H+ + NADH => 11-methyl-dodecanoyl-ACP + NAD+  (cytosol)
   Genes: ICU_RS18140

19. 11-methyl-dodecanoyl-ACPmalonyl-[acyl-carrier-protein] C-acyltransferase (decarboxylating) (3OAS11M12), EC 2.3.1.41
   11-methyl-dodecanoyl-ACP + H+ + Malonyl-[acyl-carrier protein] => 13-methyl-3-oxo-tetra-decanoyl-ACP + acyl carrier protein + CO2  (cytosol)
   Genes: (ICU_RS18325 or ICU_RS09330) and ICU_RS18330

20. 13-methyl-3-oxo-tetra-decanoyl-ACPNADP+ oxidoreductase (3OAR13M14), EC 1.1.1.100
   13-methyl-3-oxo-tetra-decanoyl-ACP + H+ + NADPH <=> 13-methyl-3-hydroxy-tetra-decanoyl-ACP + NADP+  (cytosol)
   Genes: ICU_RS22875 or ICU_RS16180 or ICU_RS19505 or ICU_RS15005 or ICU_RS04030 or ICU_RS09145 or ICU_RS16160 or ICU_RS07775

21. 13-methyl-3-hydroxy-tetra-decanoyl-ACP hydro-lyase (3HAD13M14), EC 4.2.1.59
   13-methyl-3-hydroxy-tetra-decanoyl-ACP => 13-methyl-trans-tetra-dec-2-enoyl-ACP + H2O  (cytosol)

22. 13-methyl-trans-tetra-dec-2-enoyl-ACPNAD+ oxidoreductase (A-specific) (EAR13M14x), EC 1.3.1.9
   13-methyl-trans-tetra-dec-2-enoyl-ACP + H+ + NADH => 13-methyl-tetra-decanoyl-ACP + NAD+  (cytosol)
   Genes: ICU_RS18140

23. 13-methyl-tetra-decanoyl-ACPmalonyl-[acyl-carrier-protein] C-acyltransferase (decarboxylating) (3OAS13M14), EC 2.3.1.41
   13-methyl-tetra-decanoyl-ACP + H+ + Malonyl-[acyl-carrier protein] => 15-methyl-3-oxo-hexa-decanoyl-ACP + acyl carrier protein + CO2  (cytosol)
   Genes: ICU_RS18330 and (ICU_RS18325 or ICU_RS09330)

24. 15-methyl-3-oxo-hexa-decanoyl-ACPNADP+ oxidoreductase (3OAR15M16), EC 1.1.1.100
   15-methyl-3-oxo-hexa-decanoyl-ACP + H+ + NADPH <=> 15-methyl-3-hydroxy-hexa-decanoyl-ACP + NADP+  (cytosol)
   Genes: ICU_RS07775 or ICU_RS16160 or ICU_RS09145 or ICU_RS04030 or ICU_RS19505 or ICU_RS15005 or ICU_RS22875 or ICU_RS16180

25. 15-methyl-3-hydroxy-hexa-decanoyl-ACP hydro-lyase (3HAD15M16), EC 4.2.1.59
   15-methyl-3-hydroxy-hexa-decanoyl-ACP => 15-methyl-trans-hexa-dec-2-enoyl-ACP + H2O  (cytosol)

26. 15-methyl-trans-hexa-dec-2-enoyl-ACPNAD+ oxidoreductase (A-specific) (EAR15M16x), EC 1.3.1.9
   15-methyl-trans-hexa-dec-2-enoyl-ACP + H+ + NADH => 15-methyl-hexa-decanoyl-ACP + NAD+  (cytosol)
   Genes: ICU_RS18140

27. 4-methyl-3-oxo-hexanoyl-ACPmalonyl-[acyl-carrier-protein] C-acyltransferase (decarboxylating) (3OAS4M3O6), EC 2.3.1.41
   2-methylbutanoyl-ACP,2-methylbutyryl-ACP + H+ + Malonyl-[acyl-carrier protein] => 4-methyl-3-oxo-hexanoyl-ACP + acyl carrier protein + CO2  (cytosol)
   Genes: (ICU_RS18325 or ICU_RS09330) and ICU_RS18330

28. 4-methyl-3-oxo-hexanoyl-ACPNADP+ oxidoreductase (3OAR4M6), EC 1.1.1.100
   4-methyl-3-oxo-hexanoyl-ACP + H+ + NADPH <=> 4-methyl-3-hydroxy-hexanoyl-ACP + NADP+  (cytosol)
   Genes: ICU_RS09145 or ICU_RS16160 or ICU_RS07775 or ICU_RS16180 or ICU_RS22875 or ICU_RS19505 or ICU_RS15005 or ICU_RS04030

29. 4-methyl-3-hydroxy-hexanoyl-ACP hydro-lyase (3HAD4M6), EC 4.2.1.59
   4-methyl-3-hydroxy-hexanoyl-ACP => 4-methyl-trans-hex-2-enoyl-ACP + H2O  (cytosol)

30. 4-methyl-trans-hex-2-enoyl-ACPNAD+ oxidoreductase (A-specific) (EAR4M6x), EC 1.3.1.9
   4-methyl-trans-hex-2-enoyl-ACP + H+ + NADH => 4-methyl-hexanoyl-ACP + NAD+  (cytosol)
   Genes: ICU_RS18140

31. 4-methyl-hexanoyl-ACPmalonyl-[acyl-carrier-protein] C-acyltransferase (decarboxylating) (3OAS4M6), EC 2.3.1.41
   4-methyl-hexanoyl-ACP + H+ + Malonyl-[acyl-carrier protein] => 6-methyl-3-oxo-octanoyl-ACP + acyl carrier protein + CO2  (cytosol)
   Genes: ICU_RS18330 and (ICU_RS09330 or ICU_RS18325)

32. 6-methyl-3-oxo-octanoyl-ACPNADP+ oxidoreductase (3OAR6M8), EC 1.1.1.100
   6-methyl-3-oxo-octanoyl-ACP + H+ + NADPH <=> 6-methyl-3-hydroxy-octanoyl-ACP + NADP+  (cytosol)
   Genes: ICU_RS16160 or ICU_RS07775 or ICU_RS09145 or ICU_RS04030 or ICU_RS22875 or ICU_RS16180 or ICU_RS15005 or ICU_RS19505

33. 6-methyl-3-hydroxy-octanoyl-ACP hydro-lyase (3HAD6M8), EC 4.2.1.59
   6-methyl-3-hydroxy-octanoyl-ACP => 6-methyl-trans-oct-2-enoyl-ACP + H2O  (cytosol)

34. 6-methyl-trans-oct-2-enoyl-ACPNAD+ oxidoreductase (A-specific) (EAR6M8x), EC 1.3.1.9
   6-methyl-trans-oct-2-enoyl-ACP + H+ + NADH => 6-methyl-octanoyl-ACP + NAD+  (cytosol)
   Genes: ICU_RS18140

35. 6-methyl-octanoyl-ACPmalonyl-[acyl-carrier-protein] C-acyltransferase (decarboxylating) (3OAS6M8), EC 2.3.1.41
   6-methyl-octanoyl-ACP + H+ + Malonyl-[acyl-carrier protein] => 8-methyl-3-oxo-decanoyl-ACP + acyl carrier protein + CO2  (cytosol)
   Genes: (ICU_RS09330 or ICU_RS18325) and ICU_RS18330

36. 8-methyl-3-oxo-decanoyl-ACPNADP+ oxidoreductase (3OAR8M10), EC 1.1.1.100
   8-methyl-3-oxo-decanoyl-ACP + H+ + NADPH <=> 8-methyl-3-hydroxy-decanoyl-ACP + NADP+  (cytosol)
   Genes: ICU_RS09145 or ICU_RS16160 or ICU_RS07775 or ICU_RS16180 or ICU_RS22875 or ICU_RS19505 or ICU_RS15005 or ICU_RS04030

37. 8-methyl-3-hydroxy-decanoyl-ACP hydro-lyase (3HAD8M10), EC 4.2.1.59
   8-methyl-3-hydroxy-decanoyl-ACP => 8-methyl-trans-dec-2-enoyl-ACP + H2O  (cytosol)

38. 8-methyl-trans-dec-2-enoyl-ACPNAD+ oxidoreductase (A-specific) (EAR8M10x), EC 1.3.1.9
   8-methyl-trans-dec-2-enoyl-ACP + H+ + NADH => 8-methyl-decanoyl-ACP + NAD+  (cytosol)
   Genes: ICU_RS18140

39. 8-methyl-decanoyl-ACPmalonyl-[acyl-carrier-protein] C-acyltransferase (decarboxylating) (3OAS8M10), EC 2.3.1.41
   8-methyl-decanoyl-ACP + H+ + Malonyl-[acyl-carrier protein] => 10-methyl-3-oxo-dodecanoyl-ACP + acyl carrier protein + CO2  (cytosol)
   Genes: (ICU_RS09330 or ICU_RS18325) and ICU_RS18330

40. 10-methyl-3-oxo-dodecanoyl-ACPNADP+ oxidoreductase (3OAR10M12), EC 1.1.1.100
   10-methyl-3-oxo-dodecanoyl-ACP + H+ + NADPH <=> 10-methyl-3-hydroxy-dodecanoyl-ACP + NADP+  (cytosol)
   Genes: ICU_RS09145 or ICU_RS07775 or ICU_RS16160 or ICU_RS15005 or ICU_RS19505 or ICU_RS22875 or ICU_RS16180 or ICU_RS04030

41. 10-methyl-3-hydroxy-dodecanoyl-ACP hydro-lyase (3HAD10M12), EC 4.2.1.59
   10-methyl-3-hydroxy-dodecanoyl-ACP => 10-methyl-trans-dodec-2-enoyl-ACP + H2O  (cytosol)

42. 10-methyl-trans-dodec-2-enoyl-ACPNAD+ oxidoreductase (A-specific) (EAR10M12x), EC 1.3.1.9
   10-methyl-trans-dodec-2-enoyl-ACP + H+ + NADH => 10-methyl-dodecanoyl-ACP + NAD+  (cytosol)
   Genes: ICU_RS18140

43. 10-methyl-dodecanoyl-ACPmalonyl-[acyl-carrier-protein] C-acyltransferase (decarboxylating) (3OAS10M12), EC 2.3.1.41
   10-methyl-dodecanoyl-ACP + H+ + Malonyl-[acyl-carrier protein] => 12-methyl-3-oxo-tetra-decanoyl-ACP + acyl carrier protein + CO2  (cytosol)
   Genes: (ICU_RS18325 or ICU_RS09330) and ICU_RS18330

44. 12-methyl-3-oxo-tetra-decanoyl-ACPNADP+ oxidoreductase (3OAR12M14), EC 1.1.1.100
   12-methyl-3-oxo-tetra-decanoyl-ACP + H+ + NADPH <=> 12-methyl-3-hydroxy-tetra-decanoyl-ACP + NADP+  (cytosol)
   Genes: ICU_RS22875 or ICU_RS16180 or ICU_RS19505 or ICU_RS15005 or ICU_RS04030 or ICU_RS09145 or ICU_RS16160 or ICU_RS07775

45. 12-methyl-3-hydroxy-tetra-decanoyl-ACP hydro-lyase (3HAD12M14), EC 4.2.1.59
   12-methyl-3-hydroxy-tetra-decanoyl-ACP => 12-methyl-trans-tetra-dec-2-enoyl-ACP + H2O  (cytosol)

46. 12-methyl-trans-tetra-dec-2-enoyl-ACPNAD+ oxidoreductase (A-specific) (EAR12M14x), EC 1.3.1.9
   12-methyl-trans-tetra-dec-2-enoyl-ACP + H+ + NADH => 12-methyl-tetra-decanoyl-ACP + NAD+  (cytosol)
   Genes: ICU_RS18140

47. 12-methyl-tetra-decanoyl-ACPmalonyl-[acyl-carrier-protein] C-acyltransferase (decarboxylating) (3OAS12M14), EC 2.3.1.41
   12-methyl-tetra-decanoyl-ACP + H+ + Malonyl-[acyl-carrier protein] => 14-methyl-3-oxo-hexa-decanoyl-ACP + acyl carrier protein + CO2  (cytosol)
   Genes: (ICU_RS09330 or ICU_RS18325) and ICU_RS18330

48. 14-methyl-3-oxo-hexa-decanoyl-ACPNADP+ oxidoreductase (3OAR14M16), EC 1.1.1.100
   14-methyl-3-oxo-hexa-decanoyl-ACP + H+ + NADPH <=> 14-methyl-3-hydroxy-hexa-decanoyl-ACP + NADP+  (cytosol)
   Genes: ICU_RS07775 or ICU_RS16160 or ICU_RS09145 or ICU_RS04030 or ICU_RS15005 or ICU_RS19505 or ICU_RS22875 or ICU_RS16180

49. 14-methyl-3-hydroxy-hexa-decanoyl-ACP hydro-lyase (3HAD14M16), EC 4.2.1.59
   14-methyl-3-hydroxy-hexa-decanoyl-ACP => 14-methyl-trans-hexa-dec-2-enoyl-ACP + H2O  (cytosol)

50. 14-methyl-trans-hexa-dec-2-enoyl-ACPNAD+ oxidoreductase (A-specific) (EAR14M16x), EC 1.3.1.9
   14-methyl-trans-hexa-dec-2-enoyl-ACP + H+ + NADH => 14-methyl-hexa-decanoyl-ACP + NAD+  (cytosol)
   Genes: ICU_RS18140

51. 10-methyl-trans-undec-2-enoyl-ACPNAD+ oxidoreductase (A-specific) (EAR10M11x), EC 1.3.1.9
   10-methyl-trans-undec-2-enoyl-ACP + H+ + NADH => 10-methyl-undecanoyl-ACP + NAD+  (cytosol)
   Genes: ICU_RS18140

52. 10-methyl-undecanoyl-ACPmalonyl-[acyl-carrier-protein] C-acyltransferase (decarboxylating) (3OAS10M11), EC 2.3.1.41
   10-methyl-undecanoyl-ACP + H+ + Malonyl-[acyl-carrier protein] => 12-methyl-3-oxo-tridecanoyl-ACP + acyl carrier protein + CO2  (cytosol)
   Genes: ICU_RS18330 and (ICU_RS09330 or ICU_RS18325)

53. 12-methyl-3-oxo-tridecanoyl-ACPNADP+ oxidoreductase (3OAR12M13), EC 1.1.1.100
   12-methyl-3-oxo-tridecanoyl-ACP + H+ + NADPH <=> 12-methyl-3-hydroxy-tridecanoyl-ACP + NADP+  (cytosol)
   Genes: ICU_RS04030 or ICU_RS22875 or ICU_RS16180 or ICU_RS19505 or ICU_RS15005 or ICU_RS16160 or ICU_RS07775 or ICU_RS09145

54. 12-methyl-trans-tridec-2-enoyl-ACPNAD+ oxidoreductase (A-specific) (EAR12M13x), EC 1.3.1.9
   12-methyl-trans-tridec-2-enoyl-ACP + H+ + NADH => 12-methyl-tridecanoyl-ACP + NAD+  (cytosol)
   Genes: ICU_RS18140

55. 12-methyl-tridecanoyl-ACPmalonyl-[acyl-carrier-protein] C-acyltransferase (decarboxylating) (3OAS12M13), EC 2.3.1.41
   12-methyl-tridecanoyl-ACP + H+ + Malonyl-[acyl-carrier protein] => 14-methyl-3-oxo-pentadecanoyl-ACP + acyl carrier protein + CO2  (cytosol)
   Genes: (ICU_RS09330 or ICU_RS18325) and ICU_RS18330

56. 14-methyl-3-oxo-pentadecanoyl-ACPNADP+ oxidoreductase (3OAR14M15), EC 1.1.1.100
   14-methyl-3-oxo-pentadecanoyl-ACP + H+ + NADPH <=> 14-methyl-3-hydroxy-pentadecanoyl-ACP + NADP+  (cytosol)
   Genes: ICU_RS04030 or ICU_RS15005 or ICU_RS19505 or ICU_RS16180 or ICU_RS22875 or ICU_RS07775 or ICU_RS16160 or ICU_RS09145

57. 14-methyl-trans-pentadec-2-enoyl-ACPNAD+ oxidoreductase (A-specific) (EAR14M15x), EC 1.3.1.9
   14-methyl-trans-pentadec-2-enoyl-ACP + H+ + NADH => 14-methyl-pentadecanoyl-ACP + NAD+  (cytosol)
   Genes: ICU_RS18140

58. 4-methyl-trans-pent-2-enoyl-ACPNAD+ oxidoreductase (A-specific) (EAR4M5x), EC 1.3.1.9
   4-methyl-trans-pent-2-enoyl-ACP + H+ + NADH => 4-methyl-pentanoyl-ACP + NAD+  (cytosol)
   Genes: ICU_RS18140

59. 4-methyl-pentanoyl-ACPmalonyl-[acyl-carrier-protein] C-acyltransferase (decarboxylating) (3OAS4M5), EC 2.3.1.41
   4-methyl-pentanoyl-ACP + H+ + Malonyl-[acyl-carrier protein] => 6-methyl-3-oxo-heptanoyl-ACP + acyl carrier protein + CO2  (cytosol)
   Genes: (ICU_RS18325 or ICU_RS09330) and ICU_RS18330

60. 6-methyl-3-oxo-heptanoyl-ACPNADP+ oxidoreductase (3OAR6M7), EC 1.1.1.100
   6-methyl-3-oxo-heptanoyl-ACP + H+ + NADPH <=> 6-methyl-3-hydroxy-heptanoyl-ACP + NADP+  (cytosol)
   Genes: ICU_RS19505 or ICU_RS15005 or ICU_RS22875 or ICU_RS16180 or ICU_RS04030 or ICU_RS09145 or ICU_RS07775 or ICU_RS16160

61. 6-methyl-trans-hept-2-enoyl-ACPNAD+ oxidoreductase (A-specific) (EAR6M7x), EC 1.3.1.9
   6-methyl-trans-hept-2-enoyl-ACP + H+ + NADH => 6-methyl-heptanoyl-ACP + NAD+  (cytosol)
   Genes: ICU_RS18140

62. 6-methyl-heptanoyl-ACPmalonyl-[acyl-carrier-protein] C-acyltransferase (decarboxylating) (3OAS6M7), EC 2.3.1.41
   6-methyl-heptanoyl-ACP + H+ + Malonyl-[acyl-carrier protein] => 8-methyl-3-oxo-nonanoyl-ACP + acyl carrier protein + CO2  (cytosol)
   Genes: ICU_RS18330 and (ICU_RS18325 or ICU_RS09330)

63. 8-methyl-3-oxo-nonanoyl-ACPNADP+ oxidoreductase (3OAR8M9), EC 1.1.1.100
   8-methyl-3-oxo-nonanoyl-ACP + H+ + NADPH <=> 8-methyl-3-hydroxy-nonanoyl-ACP + NADP+  (cytosol)
   Genes: ICU_RS19505 or ICU_RS15005 or ICU_RS22875 or ICU_RS16180 or ICU_RS04030 or ICU_RS09145 or ICU_RS07775 or ICU_RS16160

64. 8-methyl-trans-non-2-enoyl-ACPNAD+ oxidoreductase (A-specific) (EAR8M9x), EC 1.3.1.9
   8-methyl-trans-non-2-enoyl-ACP + H+ + NADH => 8-methyl-nonanoyl-ACP + NAD+  (cytosol)
   Genes: ICU_RS18140

65. 8-methyl-nonanoyl-ACPmalonyl-[acyl-carrier-protein] C-acyltransferase (decarboxylating) (3OAS8M9), EC 2.3.1.41
   8-methyl-nonanoyl-ACP + H+ + Malonyl-[acyl-carrier protein] => 10-methyl-3-oxo-undecanoyl-ACP + acyl carrier protein + CO2  (cytosol)
   Genes: ICU_RS18330 and (ICU_RS18325 or ICU_RS09330)

66. 10-methyl-3-oxo-undecanoyl-ACPNADP+ oxidoreductase (3OAR10M11), EC 1.1.1.100
   10-methyl-3-oxo-undecanoyl-ACP + H+ + NADPH <=> 10-methyl-3-hydroxy-undecanoyl-ACP + NADP+  (cytosol)
   Genes: ICU_RS07775 or ICU_RS16160 or ICU_RS09145 or ICU_RS04030 or ICU_RS15005 or ICU_RS19505 or ICU_RS22875 or ICU_RS16180

67. 3-hydroxyacyl-CoA dehydratase (3-hydroxyisobutyryl-CoA) (ECOAH12), EC 4.2.1.17
   2-Methylprop-2-enoyl-CoA + H2O => (S)-3-Hydroxyisobutyryl-CoA  (cytosol)
   Genes: WP_000914189.1 or WP_000025007.1 or ICU_RS04520 or WP_000454181.1 or WP_002095250.1

68. 3-hydroxyacyl-CoA ((R)-3-hydroxybutanoyl-CoA) (ECOAH1R), EC 4.2.1.55
   (R)-3-hydroxybutanoyl-CoA(4-) <=> crotonoyl-CoA(4-) + H2O  (cytosol)
   Genes: ICU_RS19595 or WP_001048215.1 or ICU_RS17710 or WP_000939811.1

69. 3-hydroxyacyl-CoA dehydratase (3-hydroxybutanoyl-CoA) (ECOAH1), EC 4.2.1.17
   (S)-3-hydroxybutanoyl-CoA(4-) <=> crotonoyl-CoA(4-) + H2O  (cytosol)
   Genes: WP_000454181.1 or WP_002095250.1 or ICU_RS04520 or WP_000025007.1 or WP_000914189.1

70. 2-Methylprop-2-enoyl-CoA (2-Methylbut-2-enoyl-CoA) (ECOAH9), EC 4.2.1.17
   2-methylcrotonoyl-CoA(4-) + H2O <=> (2S,3S)-3-hydroxy-2-methylbutanoyl-CoA(4-)  (cytosol)
   Genes: (ICU_RS04520 or WP_002095250.1 or WP_000454181.1 or WP_000914189.1 or WP_000025007.1) or ICU_RS02285

71. 3-hydroxyacyl-CoA dehydrogenase (2-Methylacetoacetyl-CoA) (HACD9), EC 1.1.1.35
   (2S,3S)-3-hydroxy-2-methylbutanoyl-CoA(4-) + NAD+ <=> 2-methylacetoacetyl-CoA(4-) + H+ + NADH  (cytosol)
   Genes: ((WP_000486355.1 or ICU_RS02285) and ICU_RS02285) or (ICU_RS02285 or WP_000486355.1)

72. Fatty-Acid- Coenzyme A Ligase (Tetradecanoate) (FACOAL140i), EC 6.2.1.3
   ATP + CoA + tetradecanoate (n-C14:0) => AMP + Diphosphate + Tetradecanoyl-CoA (n-C14:0CoA)  (cytosol)
   Genes: ICU_RS04510 or ICU_RS24110 or ICU_RS18635 or ICU_RS19640 or ICU_RS16215 or ICU_RS08765 or WP_000473360.1 or WP_000541070.1 or ICU_RS24100 or ICU_RS24105 or WP_000281964.1 or WP_001055195.1 or WP_000980167.1 or WP_000414727.1 or ICU_RS01090

73. C160 Fatty Acid Activation (FACOAL160i), EC 6.2.1.3
   ATP + CoA + Hexadecanoate (n-C16:0) => AMP + Palmitoyl-CoA (n-C16:0CoA) + Diphosphate  (cytosol)
   Genes: (ICU_RS01090 or WP_000414727.1 or WP_000980167.1 or WP_001055195.1 or ICU_RS24105 or WP_000281964.1 or WP_000541070.1 or WP_000473360.1 or ICU_RS24100 or ICU_RS08765 or ICU_RS19640 or ICU_RS16215 or ICU_RS18635 or ICU_RS04510 or ICU_RS24110) or ICU_RS12840

74. Fatty-Acid- Coenzyme A Ligase (Hexadecenoate) (FACOAL161)
   ATP + CoA + Hexadecenoate (n-C16:1) <=> AMP + Hexadecenoyl-CoA (n-C16:1CoA) + Diphosphate  (cytosol)
   Genes: ICU_RS18635 or ICU_RS24110 or ICU_RS04510 or ICU_RS08765 or ICU_RS16215 or ICU_RS19640 or WP_000281964.1 or ICU_RS24105 or ICU_RS24100 or WP_000541070.1 or WP_000473360.1 or ICU_RS01090 or WP_000414727.1 or WP_001055195.1 or WP_000980167.1

75. C180 Fatty Acid Activation (FACOAL180i), EC 6.2.1.3
   ATP + CoA + octadecanoate (n-C18:0) => AMP + Diphosphate + Stearoyl-CoA (n-C18:0CoA)  (cytosol)
   Genes: ICU_RS08765 or ICU_RS19640 or ICU_RS16215 or ICU_RS18635 or ICU_RS04510 or ICU_RS24110 or WP_000414727.1 or ICU_RS01090 or WP_001055195.1 or WP_000980167.1 or ICU_RS24105 or WP_000281964.1 or WP_000473360.1 or WP_000541070.1 or ICU_RS24100

76. C181 Fatty Acid Activation (FACOAL181i), EC 6.2.1.3
   ATP + CoA + octadecenoate (n-C18:1) => AMP + Octadecenoyl-CoA (n-C18:1CoA) + Diphosphate  (cytosol)
   Genes: WP_001055195.1 or WP_000980167.1 or WP_000414727.1 or ICU_RS01090 or ICU_RS24100 or WP_000473360.1 or WP_000541070.1 or WP_000281964.1 or ICU_RS24105 or ICU_RS16215 or ICU_RS19640 or ICU_RS08765 or ICU_RS24110 or ICU_RS04510 or ICU_RS18635

77. fatty-acid--CoA ligase (ANTEISO15) (FACOALAI15), EC 6.2.1.3
   ATP + CoA + Fatty acid (Anteiso-C15:0) <=> fa4coa,Anteiso-C15:0 CoA Anteisopentadecanoyl-CoA + AMP + Diphosphate  (cytosol)
   Genes: WP_000473360.1 or WP_000541070.1 or ICU_RS24100 or ICU_RS24105 or WP_000281964.1 or WP_001055195.1 or WP_000980167.1 or WP_000414727.1 or ICU_RS01090 or ICU_RS04510 or ICU_RS24110 or ICU_RS18635 or ICU_RS19640 or ICU_RS16215 or ICU_RS08765

78. fatty-acid--CoA ligase (ANTEISO17) (FACOALAI17), EC 6.2.1.3
   ATP + CoA + Fatty acid (Anteiso-C17:0) <=> fa12coa,Anteiso-C17:0 CoA Anteisoheptadecanoyl-CoA + AMP + Diphosphate  (cytosol)
   Genes: ICU_RS16215 or ICU_RS19640 or ICU_RS08765 or ICU_RS24110 or ICU_RS04510 or ICU_RS18635 or WP_000980167.1 or WP_001055195.1 or WP_000414727.1 or ICU_RS01090 or ICU_RS24100 or WP_000473360.1 or WP_000541070.1 or WP_000281964.1 or ICU_RS24105

79. fatty-acid--CoA ligase (ISO14) (FACOALI14), EC 6.2.1.3
   ATP + CoA + Fatty acid (Iso-C14:0) <=> AMP + fa1coa,Iso-C14:0 CoA Isotetradecanoyl-CoA + Diphosphate  (cytosol)
   Genes: ICU_RS18635 or ICU_RS24110 or ICU_RS04510 or ICU_RS08765 or ICU_RS16215 or ICU_RS19640 or WP_000281964.1 or ICU_RS24105 or ICU_RS24100 or WP_000473360.1 or WP_000541070.1 or ICU_RS01090 or WP_000414727.1 or WP_000980167.1 or WP_001055195.1

80. fatty-acid--CoA ligase (ISO15) (FACOALI15), EC 6.2.1.3
   ATP + CoA + Fatty acid (Iso-C15:0) <=> AMP + fa3coa,Iso-C15:0 CoA Isopentadecanoyl-CoA + Diphosphate  (cytosol)
   Genes: WP_000541070.1 or WP_000473360.1 or ICU_RS24100 or ICU_RS24105 or WP_000281964.1 or WP_001055195.1 or WP_000980167.1 or ICU_RS01090 or WP_000414727.1 or ICU_RS04510 or ICU_RS24110 or ICU_RS18635 or ICU_RS19640 or ICU_RS16215 or ICU_RS08765

81. fatty-acid--CoA ligase (ISO16) (FACOALI16), EC 6.2.1.3
   ATP + CoA + Fatty acid (iso-C16:0) <=> AMP + fa6coa,Iso-C16:0 CoA Isohexadecanoyl-CoA + Diphosphate  (cytosol)
   Genes: ICU_RS19640 or ICU_RS16215 or ICU_RS08765 or ICU_RS04510 or ICU_RS24110 or ICU_RS18635 or WP_000980167.1 or WP_001055195.1 or ICU_RS01090 or WP_000414727.1 or WP_000473360.1 or WP_000541070.1 or ICU_RS24100 or ICU_RS24105 or WP_000281964.1

82. fatty-acid--CoA ligase (ISO17) (FACOALI17), EC 6.2.1.3
   ATP + CoA + Fatty acid (Iso-C17:0) <=> AMP + fa11coa, Iso-C17:0 CoA Isoheptadecanoyl-CoA + Diphosphate  (cytosol)
   Genes: ICU_RS16215 or ICU_RS19640 or ICU_RS08765 or ICU_RS24110 or ICU_RS04510 or ICU_RS18635 or WP_001055195.1 or WP_000980167.1 or ICU_RS01090 or WP_000414727.1 or ICU_RS24100 or WP_000541070.1 or WP_000473360.1 or WP_000281964.1 or ICU_RS24105

83. 3-hydroxyacyl-CoA dehydrogenase (acetoacetyl-CoA) (HACD1), EC 1.1.1.35
   Acetoacetyl-CoA + H+ + NADH <=> (S)-3-hydroxybutanoyl-CoA(4-) + NAD+  (cytosol)
   Genes: ((ICU_RS02285 or WP_000486355.1) and ICU_RS02285) or (WP_000486355.1 or ICU_RS02285)

84. 3-hydroxyacyl-CoA dehydrogenase (3-oxohexanoyl-CoA) (HACD2), EC 1.1.1.35
   3-Oxohexanoyl-CoA + H+ + NADH <=> (S)-3-Hydroxyhexanoyl-CoA + NAD+  (cytosol)
   Genes: (ICU_RS02285 and (ICU_RS02285 or WP_000486355.1)) or (WP_000486355.1 or ICU_RS02285)

85. 3-hydroxyacyl-CoA dehydrogenase (3-oxooctanoyl-CoA) (HACD3), EC 1.1.1.35
   3-Oxooctanoyl-CoA + H+ + NADH <=> (S)-3-Hydroxyoctanoyl-CoA + NAD+  (cytosol)
   Genes: (ICU_RS02285 and (WP_000486355.1 or ICU_RS02285)) or (ICU_RS02285 or WP_000486355.1)

86. 3-hydroxyacyl-CoA dehydratase (3-hydroxyoctanoyl-CoA) (ECOAH3), EC 4.2.1.17
   (S)-3-Hydroxyoctanoyl-CoA <=> H2O + trans-Oct-2-enoyl-CoA  (cytosol)
   Genes: WP_000025007.1 or WP_000914189.1 or WP_000454181.1 or WP_002095250.1 or ICU_RS04520

87. 3-hydroxyacyl-CoA dehydrogenase (3-oxodecanoyl-CoA) (HACD4), EC 1.1.1.35
   3-Oxodecanoyl-CoA + H+ + NADH <=> (S)-3-Hydroxydecanoyl-CoA + NAD+  (cytosol)
   Genes: (ICU_RS02285 and (ICU_RS02285 or WP_000486355.1)) or (WP_000486355.1 or ICU_RS02285)

88. 3-hydroxyacyl-CoA dehydratase (3-hydroxydecanoyl-CoA) (ECOAH4), EC 4.2.1.17
   (S)-3-Hydroxydecanoyl-CoA <=> trans-Dec-2-enoyl-CoA + H2O  (cytosol)
   Genes: WP_000454181.1 or WP_002095250.1 or ICU_RS04520 or WP_000025007.1 or WP_000914189.1

89. 3-hydroxyacyl-CoA dehydrogenase (3-oxododecanoyl-CoA) (HACD5), EC 1.1.1.35
   3-Oxododecanoyl-CoA + H+ + NADH <=> (S)-3-Hydroxydodecanoyl-CoA + NAD+  (cytosol)
   Genes: ((ICU_RS02285 or WP_000486355.1) and ICU_RS02285) or (ICU_RS02285 or WP_000486355.1)

90. 3-hydroxyacyl-CoA dehydratase (3-hydroxydodecanoyl-CoA) (ECOAH5), EC 4.2.1.17
   (S)-3-Hydroxydodecanoyl-CoA <=> trans-Dodec-2-enoyl-CoA + H2O  (cytosol)
   Genes: WP_000914189.1 or WP_000025007.1 or ICU_RS04520 or WP_002095250.1 or WP_000454181.1

91. 3-hydroxyacyl-CoA dehydrogenase (3-oxotetradecanoyl-CoA) (HACD6), EC 1.1.1.35
   3-Oxotetradecanoyl-CoA + H+ + NADH <=> (S)-3-Hydroxytetradecanoyl-CoA + NAD+  (cytosol)
   Genes: ((WP_000486355.1 or ICU_RS02285) and ICU_RS02285) or (WP_000486355.1 or ICU_RS02285)

92. 3-hydroxyacyl-CoA dehydratase (3-hydroxytetradecanoyl-CoA) (ECOAH6), EC 4.2.1.17
   (S)-3-Hydroxytetradecanoyl-CoA <=> H2O + trans-Tetradec-2-enoyl-CoA  (cytosol)
   Genes: ICU_RS04520 or WP_000454181.1 or WP_002095250.1 or WP_000914189.1 or WP_000025007.1

93. 3-hydroxyacyl-CoA dehydrogenase (3-oxohexadecanoyl-CoA) (HACD7), EC 1.1.1.35
   3-oxopalmitoyl-CoA(4-) + H+ + NADH <=> (S)-3-Hydroxyhexadecanoyl-CoA + NAD+  (cytosol)
   Genes: (ICU_RS02285 and (ICU_RS02285 or WP_000486355.1)) or (WP_000486355.1 or ICU_RS02285)

94. 3-hydroxyacyl-CoA dehydratase (3-hydroxyhexadecanoyl-CoA) (ECOAH7), EC 4.2.1.17
   (S)-3-Hydroxyhexadecanoyl-CoA <=> H2O + trans-Hexadec-2-enoyl-CoA  (cytosol)
   Genes: WP_000025007.1 or WP_000914189.1 or WP_002095250.1 or WP_000454181.1 or ICU_RS04520

95. 3-hydroxyadipyl-CoA dehydrogenase (NADH) (HADPCOADH3), EC 1.1.1.35
   (3S)-3-Hydroxyadipyl-CoA + NAD+ => H+ + NADH + 3-Oxoadipyl-CoA  (cytosol)
   Genes: ((ICU_RS02285 or WP_000486355.1) and ICU_RS02285) or (ICU_RS02285 or WP_000486355.1)

96. beta-ketoacyl-ACP synthase (KAS14), EC 2.3.1.41
   Acetyl-ACP + H+ + Malonyl-[acyl-carrier protein] => acyl carrier protein + Acetoacetyl-ACP + CO2  (cytosol)
   Genes: ICU_RS18330 and (ICU_RS18325 or ICU_RS09330)

97. 3-oxoacyl-[acyl-carrier-protein] reductase (n-C4:0) (3OAR40), EC 1.1.1.100
   Acetoacetyl-ACP + H+ + NADPH <=> (3R)-3-Hydroxyacyl-[acyl-carrier protein] + NADP+  (cytosol)
   Genes: ICU_RS04030 or ICU_RS19505 or ICU_RS15005 or ICU_RS16180 or ICU_RS22875 or ICU_RS07775 or ICU_RS16160 or ICU_RS09145

98. 3-hydroxyacyl-[acyl-carrier-protein] dehydratase (n-C4:0) (3HAD40), EC 4.2.1.59
   (3R)-3-Hydroxyacyl-[acyl-carrier protein] => But-2-enoyl-[acyl-carrier protein] + H2O  (cytosol)

99. enoyl-[acyl-carrier-protein] reductase (NADH) (n-C4:0) (EAR40x), EC 1.3.1.9
   But-2-enoyl-[acyl-carrier protein] + H+ + NADH => Butyryl-ACP (n-C4:0ACP) + NAD+  (cytosol)
   Genes: ICU_RS18140

100. 3-oxoacyl-[acyl-carrier-protein] synthase (n-C6:0) (3OAS60), EC 2.3.1.41
   Butyryl-ACP (n-C4:0ACP) + H+ + Malonyl-[acyl-carrier protein] => 3-Oxohexanoyl-[acyl-carrier protein] + acyl carrier protein + CO2  (cytosol)
   Genes: (ICU_RS09330 or ICU_RS18325) and ICU_RS18330

101. 3-oxoacyl-[acyl-carrier-protein] reductase (n-C6:0) (3OAR60), EC 1.1.1.100
   3-Oxohexanoyl-[acyl-carrier protein] + H+ + NADPH <=> (R)-3-Hydroxyhexanoyl-[acyl-carrier protein] + NADP+  (cytosol)
   Genes: ICU_RS19505 or ICU_RS15005 or ICU_RS16180 or ICU_RS22875 or ICU_RS04030 or ICU_RS09145 or ICU_RS07775 or ICU_RS16160

102. 3-hydroxyacyl-[acyl-carrier-protein] dehydratase (n-C6:0) (3HAD60), EC 4.2.1.59
   (R)-3-Hydroxyhexanoyl-[acyl-carrier protein] => H2O + trans-Hex-2-enoyl-[acyl-carrier protein]  (cytosol)

103. enoyl-[acyl-carrier-protein] reductase (NADH) (n-C6:0) (EAR60x), EC 1.3.1.9
   H+ + NADH + trans-Hex-2-enoyl-[acyl-carrier protein] => Hexanoyl-ACP (n-C6:0ACP) + NAD+  (cytosol)
   Genes: ICU_RS18140

104. 3-oxoacyl-[acyl-carrier-protein] synthase (n-C8:0) (3OAS80), EC 2.3.1.41
   H+ + Hexanoyl-ACP (n-C6:0ACP) + Malonyl-[acyl-carrier protein] => 3-Oxooctanoyl-[acyl-carrier protein] + acyl carrier protein + CO2  (cytosol)
   Genes: (ICU_RS18325 or ICU_RS09330) and ICU_RS18330

105. 3-oxoacyl-[acyl-carrier-protein] reductase (n-C8:0) (3OAR80), EC 1.1.1.100
   3-Oxooctanoyl-[acyl-carrier protein] + H+ + NADPH <=> (R)-3-Hydroxyoctanoyl-[acyl-carrier protein] + NADP+  (cytosol)
   Genes: ICU_RS09145 or ICU_RS07775 or ICU_RS16160 or ICU_RS15005 or ICU_RS19505 or ICU_RS22875 or ICU_RS16180 or ICU_RS04030

106. 3-hydroxyacyl-[acyl-carrier-protein] dehydratase (n-C8:0) (3HAD80), EC 4.2.1.59
   (R)-3-Hydroxyoctanoyl-[acyl-carrier protein] => H2O + trans-Oct-2-enoyl-[acyl-carrier protein]  (cytosol)

107. enoyl-[acyl-carrier-protein] reductase (NADH) (n-C8:0) (EAR80x), EC 1.3.1.9
   H+ + NADH + trans-Oct-2-enoyl-[acyl-carrier protein] => NAD+ + Octanoyl-ACP (n-C8:0ACP)  (cytosol)
   Genes: ICU_RS18140

108. 3-oxoacyl-[acyl-carrier-protein] synthase (n-C10:0) (3OAS100), EC 2.3.1.41
   H+ + Malonyl-[acyl-carrier protein] + Octanoyl-ACP (n-C8:0ACP) => 3-Oxodecanoyl-[acyl-carrier protein] + acyl carrier protein + CO2  (cytosol)
   Genes: (ICU_RS18325 or ICU_RS09330) and ICU_RS18330

109. 3-oxoacyl-[acyl-carrier-protein] reductase (n-C10:0) (3OAR100), EC 1.1.1.100
   3-Oxodecanoyl-[acyl-carrier protein] + H+ + NADPH <=> (R)-3-Hydroxydecanoyl-[acyl-carrier protein] + NADP+  (cytosol)
   Genes: ICU_RS07775 or ICU_RS16160 or ICU_RS09145 or ICU_RS04030 or ICU_RS19505 or ICU_RS15005 or ICU_RS16180 or ICU_RS22875

110. 3-hydroxyacyl-[acyl-carrier-protein] dehydratase (n-C10:0) (3HAD100), EC 4.2.1.59
   (R)-3-Hydroxydecanoyl-[acyl-carrier protein] => H2O + trans-Dec-2-enoyl-[acyl-carrier protein]  (cytosol)

111. enoyl-[acyl-carrier-protein] reductase (NADH) (n-C10:0) (EAR100x), EC 1.3.1.9
   H+ + NADH + trans-Dec-2-enoyl-[acyl-carrier protein] => Decanoyl-ACP (n-C10:0ACP) + NAD+  (cytosol)
   Genes: ICU_RS18140

112. 3-oxoacyl-[acyl-carrier-protein] synthase (n-C12:0) (3OAS120), EC 2.3.1.41
   Decanoyl-ACP (n-C10:0ACP) + H+ + Malonyl-[acyl-carrier protein] => 3-Oxododecanoyl-[acyl-carrier protein] + acyl carrier protein + CO2  (cytosol)
   Genes: ICU_RS18330 and (ICU_RS09330 or ICU_RS18325)

113. 3-oxoacyl-[acyl-carrier-protein] reductase (n-C12:0) (3OAR120), EC 1.1.1.100
   3-Oxododecanoyl-[acyl-carrier protein] + H+ + NADPH <=> (R)-3-Hydroxydodecanoyl-[acyl-carrier protein] + NADP+  (cytosol)
   Genes: ICU_RS04030 or ICU_RS19505 or ICU_RS15005 or ICU_RS22875 or ICU_RS16180 or ICU_RS07775 or ICU_RS16160 or ICU_RS09145

114. 3-hydroxyacyl-[acyl-carrier-protein] dehydratase (n-C12:0) (3HAD120), EC 4.2.1.59
   (R)-3-Hydroxydodecanoyl-[acyl-carrier protein] => H2O + trans-Dodec-2-enoyl-[acyl-carrier protein]  (cytosol)

115. enoyl-[acyl-carrier-protein] reductase (NADH) (n-C12:0) (EAR120x), EC 1.3.1.9
   H+ + NADH + trans-Dodec-2-enoyl-[acyl-carrier protein] => Dodecanoyl-ACP (n-C12:0ACP) + NAD+  (cytosol)
   Genes: ICU_RS18140

116. 3-oxoacyl-[acyl-carrier-protein] synthase (n-C14:0) (3OAS140), EC 2.3.1.41
   Dodecanoyl-ACP (n-C12:0ACP) + H+ + Malonyl-[acyl-carrier protein] => 3-Oxotetradecanoyl-[acyl-carrier protein] + acyl carrier protein + CO2  (cytosol)
   Genes: (ICU_RS09330 or ICU_RS18325) and ICU_RS18330

117. 3-oxoacyl-[acyl-carrier-protein] reductase (n-C14:0) (3OAR140), EC 1.1.1.100
   3-Oxotetradecanoyl-[acyl-carrier protein] + H+ + NADPH <=> (R)-3-Hydroxytetradecanoyl-[acyl-carrier protein] + NADP+  (cytosol)
   Genes: ICU_RS09145 or ICU_RS07775 or ICU_RS16160 or ICU_RS19505 or ICU_RS15005 or ICU_RS22875 or ICU_RS16180 or ICU_RS04030

118. 3-hydroxyacyl-[acyl-carrier-protein] dehydratase (n-C14:0) (3HAD140), EC 4.2.1.59
   (R)-3-Hydroxytetradecanoyl-[acyl-carrier protein] => H2O + trans-Tetradec-2-enoyl-[acyl-carrier protein]  (cytosol)

119. enoyl-[acyl-carrier-protein] reductase (NADH) (n-C14:0) (EAR140x), EC 1.3.1.9
   H+ + NADH + trans-Tetradec-2-enoyl-[acyl-carrier protein] => Myristoyl-ACP (n-C14:0ACP) + NAD+  (cytosol)
   Genes: ICU_RS18140

120. 3-oxoacyl-[acyl-carrier-protein] synthase (n-C16:0) (3OAS160), EC 2.3.1.41
   H+ + Malonyl-[acyl-carrier protein] + Myristoyl-ACP (n-C14:0ACP) => 3-Oxohexadecanoyl-[acyl-carrier protein] + acyl carrier protein + CO2  (cytosol)
   Genes: (ICU_RS09330 or ICU_RS18325) and ICU_RS18330

121. 3-oxoacyl-[acyl-carrier-protein] reductase (n-C16:0) (3OAR160), EC 1.1.1.100
   3-Oxohexadecanoyl-[acyl-carrier protein] + H+ + NADPH <=> R-3-hydroxypalmitoyl-[acyl-carrier protein] + NADP+  (cytosol)
   Genes: ICU_RS09145 or ICU_RS07775 or ICU_RS16160 or ICU_RS15005 or ICU_RS19505 or ICU_RS22875 or ICU_RS16180 or ICU_RS04030

122. 3-hydroxyacyl-[acyl-carrier-protein] dehydratase (n-C16:0) (3HAD160), EC 4.2.1.59
   R-3-hydroxypalmitoyl-[acyl-carrier protein] => H2O + trans-Hexadec-2-enoyl-[acyl-carrier protein]  (cytosol)

123. enoyl-[acyl-carrier-protein] reductase (NADH) (n-C16:0) (EAR160x), EC 1.3.1.9
   H+ + NADH + trans-Hexadec-2-enoyl-[acyl-carrier protein] => NAD+ + Palmitoyl-ACP (n-C16:0ACP)  (cytosol)
   Genes: ICU_RS18140

124. 3-oxoacyl-[acyl-carrier-protein] synthase (n-C18:0) (3OAS180), EC 2.3.1.41
   H+ + Malonyl-[acyl-carrier protein] + Palmitoyl-ACP (n-C16:0ACP) => 3-Oxooctadecanoyl-[acyl-carrier protein] + acyl carrier protein + CO2  (cytosol)
   Genes: ICU_RS18330 and (ICU_RS09330 or ICU_RS18325)

125. 3-oxoacyl-[acyl-carrier-protein] reductase (n-C18:0) (3OAR180), EC 1.1.1.100
   3-Oxooctadecanoyl-[acyl-carrier protein] + H+ + NADPH <=> (R)-3-Hydroxyoctadecanoyl-[acyl-carrier protein] + NADP+  (cytosol)
   Genes: ICU_RS04030 or ICU_RS15005 or ICU_RS19505 or ICU_RS22875 or ICU_RS16180 or ICU_RS07775 or ICU_RS16160 or ICU_RS09145

126. 3-hydroxyacyl-[acyl-carrier-protein] dehydratase (n-C18:0) (3HAD180), EC 4.2.1.59
   (R)-3-Hydroxyoctadecanoyl-[acyl-carrier protein] => H2O + trans-octadec-2-enoyl-[acyl-carrier protein]  (cytosol)

127. enoyl-[acyl-carrier-protein] reductase (NADH) (n-C18:0) (EAR180x), EC 1.3.1.9
   H+ + NADH + trans-octadec-2-enoyl-[acyl-carrier protein] => NAD+ + Octadecanoyl-ACP (n-C18:0ACP)  (cytosol)
   Genes: ICU_RS18140